EICOSANOID METABOLISM in an organism or community that the file does not name
Subsystem of reduced_model_S26 (LewisLabUCSD/iCHO3K), a genome-scale metabolic model of an organism or community that the file does not name. It holds 52 reactions and 44 genes.

- 5-hydroperoxy-6-trans-8,11,14-cis-eicosatetraenoate -> h2o + leukotriene a4 cytosol in the cytosol. Arachidonate 5-lipoxygenase (EC 1.13.11.34), encoded by Alox5.
- h2o + leukotriene a4 cytosol -> 5,12-dihydroxy-6,8,10,14-eicosatetraenoic acid in the cytosol. Leukotriene A-4 hydrolase (EC 3.3.2.6), encoded by Lta4h.
- proton + o2 + nicotinamide adenine dinucleotide phosphate - reduced + 5,12-dihydroxy-6,8,10,14-eicosatetraenoic acid <-> h2o + nicotinamide adenine dinucleotide phosphate + w-hydroxyl leukotriene b4 in the cytosol. GapFill-R03866, encoded by LOC100755384 or LOC100761725 or LOC100773031 or LOC100773326 or LOC100774306 or LOC100774594.
- nicotinamide adenine dinucleotide + w-hydroxyl leukotriene b4 <-> proton + nicotinamide adenine dinucleotide - reduced + 20-oxo-leukotriene b4 in the cytosol. Alcohol Dehydrogenase, encoded by Adhfe1 or LOC100767061 or Adh7 or Adh5 or LOC100767633.
- h2o + nicotinamide adenine dinucleotide + 20-oxo-leukotriene b4 <-> 2 proton + nicotinamide adenine dinucleotide - reduced + w-carboxy leukotriene b4 in the cytosol. RE3012, encoded by Aldh9a1 or LOC100757371.
- proton + nicotinamide adenine dinucleotide phosphate - reduced + w-carboxy leukotriene b4 <-> nicotinamide adenine dinucleotide phosphate + 20-cooh-10,11-dihydro-ltb4 in the cytosol. RE3597, no gene assigned.
- 10,11-dihydro-20-trihydroxy-leukotriene b4 <-> proton + h2o + 20-cooh-10,11-dihydro-ltb4 in the cytosol. RE3437, no gene assigned.
- nicotinamide adenine dinucleotide + 5,12-dihydroxy-6,8,10,14-eicosatetraenoic acid <-> proton + nicotinamide adenine dinucleotide - reduced + 12-oxo-leukotriene b4 in the cytosol. RE3010, encoded by Chcr2 or LOC100752270 or Chcr1 or Cbr3.
- proton + nicotinamide adenine dinucleotide phosphate - reduced + 12-oxo-leukotriene b4 <-> nicotinamide adenine dinucleotide phosphate + 10,11-dihydro-12-oxo-ltb4 in the cytosol. RE3430, no gene assigned.
- proton + nicotinamide adenine dinucleotide phosphate - reduced + 10,11-dihydro-12-oxo-ltb4 <-> nicotinamide adenine dinucleotide phosphate + 10,11-dihydro-leukotriene b4 in the cytosol. RE3432, encoded by Chcr2 or LOC100752270 or Chcr1 or Cbr3.
- 10,11-dihydro-leukotriene b4 <-> 10,11-dihydro-12-epi-leukotriene b4 in the cytosol. RE3431, no gene assigned.
- proton + o2 + nicotinamide adenine dinucleotide phosphate - reduced + 10,11-dihydro-12-epi-leukotriene b4 -> h2o + nicotinamide adenine dinucleotide phosphate + 20-oh-10,11-dihydro-leukotriene b4 in the cytosol. RE3434, no gene assigned.
- proton + o2 + nicotinamide adenine dinucleotide phosphate - reduced + 20-oh-10,11-dihydro-leukotriene b4 -> h2o + nicotinamide adenine dinucleotide phosphate + 10,11-dihydro-20-dihydroxy-ltb4 in the cytosol. RE3436, no gene assigned.
- proton + o2 + nicotinamide adenine dinucleotide phosphate - reduced + 10,11-dihydro-20-dihydroxy-ltb4 -> h2o + nicotinamide adenine dinucleotide phosphate + 10,11-dihydro-20-trihydroxy-leukotriene b4 in the cytosol. RE3435, no gene assigned.
- nicotinamide adenine dinucleotide phosphate + 10,11-dihydro-12-epi-leukotriene b4 <-> proton + nicotinamide adenine dinucleotide phosphate - reduced + 10,11-dihydro-12-oxo-ltb4 in the cytosol. Carbonyl Reductase (NADPH), encoded by LOC100771290 or Cbr3.
- nicotinamide adenine dinucleotide phosphate + 5,12-dihydroxy-6,8,10,14-eicosatetraenoic acid -> proton + nicotinamide adenine dinucleotide phosphate - reduced + 12-oxo-leukotriene b4 in the cytosol. NADP-Dependent Leukotriene B4 12-Hydroxydehydrogenase, encoded by Ptgr1.
- 2 o2 + arachidonic acid -> prostaglandin-g2 in the endoplasmic reticulum. Prostaglandin-Endoperoxide Synthase, encoded by Ptgs2 or Ptgs1.
- 2 proton + prostaglandin-g2 -> h2o + prostaglandin h2 in the endoplasmic reticulum. Prostaglandin-Endoperoxide Synthase, encoded by Ptgs2 or Ptgs1.
- prostaglandin h2 -> thromboxane a2 in the endoplasmic reticulum. Thromboxane-A synthase (EC 5.3.99.5), encoded by Tbxas1.
- h2o + thromboxane a2 <-> thromboxane b2 in the endoplasmic reticulum. Formation of Thromboxane B2, encoded by Slc27a5.
- 2 o2 + dihomo-gamma-linolenic acid (n-6) -> prostaglandin g1 in the cytosol. Prostaglandin-Endoperoxide Synthase, encoded by Ptgs2 or Ptgs1.
- reduced glutathione + leukotriene a4 cytosol -> leukotriene c4 er in the endoplasmic reticulum. Leukotriene C4 synthase (EC 4.4.1.20), encoded by Mgst2 or Mgst3 or Mgst1.
- h2o + leukotriene c4 er <-> l-glutamate(1-) + leukotriene d4 er in the endoplasmic reticulum. Gamma-glutamyltransferase 5 (EC 3.4.19.14), encoded by Ggt5.
- proton + 2 o2 + nicotinamide adenine dinucleotide phosphate - reduced + arachidonic acid -> h2o + nicotinamide adenine dinucleotide phosphate + prostaglandin h2 in the cytosol. Prostaglandin G/H synthase, encoded by Ptgs2 or Ptgs1.
- prostaglandin h2 -> prostaglandin e2 in the cytosol. Prostaglandin-E Synthase (EC 5.3.99.3), encoded by Ptges3.
- proton + nicotinamide adenine dinucleotide phosphate - reduced + prostaglandin e2 -> nicotinamide adenine dinucleotide phosphate + prostaglandin f2alpha in the cytosol. Carbonyl reductase [NADPH] 1 (EC 1.1.1.189), encoded by Chcr2 or LOC100752270 or Chcr1 or LOC100753466.
- nicotinamide adenine dinucleotide + prostaglandin f2alpha -> proton + nicotinamide adenine dinucleotide - reduced + prostaglandin h2 in the cytosol. HMR 1325, no gene assigned.
- proton + prostaglandin e2 <-> h2o + prostaglandin-b2 in the cytosol. RE2069, no gene assigned.
- proton + prostaglandin e2 <-> h2o + prostaglandin-b2 in the cytosol. Prostaglandin-E2 Synthase, encoded by Ptgs2 or Ptgs1.
- h2o + prostaglandin a2 <-> prostaglandin e2 in the cytosol. Prostaglandin A2 synthase, encoded by Rpp14 or Scarf2.
- 2 o2 + proton + nicotinamide adenine dinucleotide phosphate - reduced + arachidonic acid -> h2o + nicotinamide adenine dinucleotide phosphate + prostaglandin h2 in the endoplasmic reticulum. Prostaglandin G/H synthase, encoded by Ptgs2 or Ptgs1.
- nicotinamide adenine dinucleotide + leukotriene b4(1-) <-> proton + nicotinamide adenine dinucleotide - reduced + 12-oxo-leukotriene b4 in the mitochondrion. RE3010, encoded by LOC100771290.
- proton + nicotinamide adenine dinucleotide phosphate - reduced + 10,11-dihydro-12-oxo-ltb4 <-> nicotinamide adenine dinucleotide phosphate + 10,11-dihydro-12-epi-leukotriene b4 in the mitochondrion. RE3432, encoded by LOC100771290.
- coenzyme a + atp c10h12n5o13p3 + 10,11-dihydro-12-epi-leukotriene b4 <-> amp c10h12n5o7p + diphosphate + 10,11-dihydro-ltb4-coa in the mitochondrion. RE3446, encoded by Acsl6 or Acsl5 or Acsl3 or Acsl1 or Acsl4.
- coenzyme a + atp c10h12n5o13p3 + 10,11-dihydro-leukotriene b4 <-> amp c10h12n5o7p + diphosphate + 10,11-dihydro-ltb4-coa in the mitochondrion. Long-Chain-Fatty-Acid Coenzyme A Ligase, encoded by Acsl4 or Acsbg1 or Acsl3 or Acsbg2 or Slc27a2 or Acsl1 or Acsl6 or Acsl5.
- proton + nicotinamide adenine dinucleotide phosphate - reduced + 10,11-dihydro-12-oxo-ltb4 <-> nicotinamide adenine dinucleotide phosphate + 10,11-dihydro-12-epi-leukotriene b4 in the peroxisome. RE3432, encoded by LOC100771290.
- coenzyme a + atp c10h12n5o13p3 + 10,11-dihydro-12-epi-leukotriene b4 <-> diphosphate + amp c10h12n5o7p + 10,11-dihydro-ltb4-coa in the peroxisome. RE3446, encoded by Acsl6 or Acsl3 or Acsl1 or Acsl4 or Slc27a2 or Acsl5.
- coenzyme a + atp c10h12n5o13p3 + 10,11-dihydro-leukotriene b4 <-> diphosphate + amp c10h12n5o7p + 10,11-dihydro-ltb4-coa in the peroxisome. Long-Chain-Fatty-Acid Coenzyme A Ligase, encoded by Acsl4 or Acsbg1 or Acsl3 or Acsbg2 or Slc27a2 or Acsl1 or Acsl6 or Acsl5.
- o2 + 5,8,11,14,17-eicosapentenoic acid -> 5-hydroperoxy-epa in the cytosol. RE3485, no gene assigned.
- 2 proton + 5-hydroperoxy-epa <-> h2o + 5-hepe; 5-hydroxyeicosapentaenoate in the cytosol. RE3493, no gene assigned.
- pgh3 <-> prostaglandin e3 in the cytosol. RE3496, no gene assigned.
- prostaglandin h3 <-> prostaglandin e3 in the cytosol. Prostaglandin-E Synthase, no gene assigned.
- pgh3 <-> prostaglandin e3 in the nucleus. RE3496, encoded by Ptges3.
- prostaglandin h1 <-> prostaglandin e1 in the cytosol. RE3587, no gene assigned.
- prostaglandin e1 <-> h2o + prostaglandin a1 in the cytosol. Prostaglandin-E1 Synthase, encoded by Rpp14 or Scarf2.
- prostaglandin a1 <-> prostaglandin c1 in the cytosol. Prostaglandin-A1 Delta-Isomerase, no gene assigned.
- prostaglandin c1 <-> prostaglandin-b1 in the cytosol. Prostaglandin-C1 Delta-Isomerase, no gene assigned.
- nicotinamide adenine dinucleotide phosphate + leukotriene b4(1-) -> proton + nicotinamide adenine dinucleotide phosphate - reduced + 12-oxo-leukotriene b4 in the mitochondrion. Carbonyl Reductase (NADPH), encoded by Cbr3.
- proton + nicotinamide adenine dinucleotide phosphate - reduced + 10,11-dihydro-12-oxo-ltb4 -> nicotinamide adenine dinucleotide phosphate + 10,11-dihydro-leukotriene b4 in the mitochondrion. Carbonyl Reductase (NADPH), encoded by Cbr3.
- proton + nicotinamide adenine dinucleotide phosphate - reduced + 10,11-dihydro-12-oxo-ltb4 -> nicotinamide adenine dinucleotide phosphate + 10,11-dihydro-leukotriene b4 in the peroxisome. Carbonyl Reductase (NADPH), encoded by Cbr3.
- 2 proton + 2 o2 + nicotinamide adenine dinucleotide phosphate - reduced + 5,8,11,14,17-eicosapentenoic acid -> h2o + nicotinamide adenine dinucleotide phosphate + prostaglandin h3 in the cytosol. Prostaglandin-Endoperoxide Synthase, encoded by Ptgs2 or Ptgs1.
- nicotinamide adenine dinucleotide + thromboxane-b2 -> proton + nicotinamide adenine dinucleotide - reduced + 11-Dehydro-thromboxane B2 in the cytosol. NAD Dependent 11-Hydroxythromboxane B2 Dehydrogenase, encoded by LOC100757658 or Aldh7a1 or Aldh9a1 or Aldh1b1.

Genes: Alox5, Chcr2, LOC100752270, Chcr1, LOC100753466, Ggt5, LOC100755384, LOC100761725, LOC100773031, LOC100773326, LOC100774306, LOC100774594, Ptgs2, Ptgs1, Lta4h, Mgst2, Mgst3, Mgst1, Ptges3, Cbr3, LOC100771290, Aldh9a1, LOC100757371, Acsl6, Acsl5, Acsl3, Acsl1, Acsl4, Slc27a2, Tbxas1, Adhfe1, LOC100767061, Adh7, Adh5, LOC100767633, Acsbg1, Acsbg2, Ptgr1, Rpp14, Scarf2, LOC100757658, Aldh7a1, Aldh1b1, Slc27a5